Organism: Saccharomyces cerevisiae
Category: Metabolite Pathway / Metabolic

Summary
The biosynthesis of cardiolipin (CL) begins in the endoplasmic reticulum. Glycerone phosphate interacts with an NADPH resulting in the release of NADP and glycerol 3-phosphate. Glycerol 3-phosphate reacts with glycerol-3-phosphate O-acyltransferase resulting in the release of 1-acyl-sn-glycerol 3-phosphate (lysophosphatidic acid or LysoPA). The resulting compound reacts with an acyl-CoA via lysophosphatidate acyltransferase, resulting in the release of a phosphatidic acid (PA or 1,2-diacyl-sn-glycerol 3-phosphate). Phosphatidic acid is transported to the mitochondrial outer membrane. Once in, it gets transported into the mitochondrial inner membrane. The phosphatidic acid reacts with cytidine triphosphate through a phosphatidate cytidyltransferase resulting in the release of a CDP-diacylglycerol (CDP-DG). The resulting compound reacts with a glycerol 3-phosphate through a CDP-diacylglycerol-glycerol-3-phosphate 3-phosphatidyltransferase resulting in the release of cytidine monophosphate and phosphatidylglycerophosphate (PGP). PGP reacts with phosphatidylglycerophosphatase GEP4 resulting in the release of phosphatidylglycerol (PG). PG reacts with a CDP-DG through a cardiolipin synthase resulting in the release of CL and cytidine monophosphate. Cardiolipin remodelling begins with the removal of an acyl chain to form 1-monolysocardiolipin (1-MLCL) via the lipase Cld1p. This is followed by the enzyme Taz1p transferring an acyl chain from a phospholipid (e.g. phosphatidylcholine) to reform cardiolipin.

Proteins
Glycerol-3-phosphate O-acyltransferase 2 (GPT2, P36148); Glycerol-3-phosphate O-acyltransferase 1 (SCT1, P32784); acyl-CoA:lyso-phospholipid acyltransferase (ALE1, Q08548); Probable 1-acyl-sn-glycerol-3-phosphate acyltransferase (SLC1, P33333); Lipase 4 (TGL4, P36165); Lysophosphatidic acid:oleoyl-CoA acyltransferase 1 (LOA1, Q06508); Lipase 5 (TGL5, Q12043); CDP-diacylglycerol--glycerol-3-phosphate 3-phosphatidyltransferase (PGS1, P25578); Phosphatidate cytidylyltransferase, mitochondrial (TAM41, P53230); Phosphatidylglycerophosphatase GEP4, mitochondrial (GEP4, P38812); Protein UPS1, mitochondrial (UPS1, Q05776); Mitochondrial distribution and morphology protein 34 (MDM34, P53083); Phosphatidate cytidylyltransferase (CDS1, P38221); Mitochondrial distribution and morphology protein 35 (MDM35, O60200); Maintenance of mitochondrial morphology protein 1 (MMM1, P41800); Mitochondrial distribution and morphology protein 10 (MDM10, P18409); Mitochondrial distribution and morphology protein 12 (MDM12, Q92328); Cardiolipin synthase (CMP-forming) (CRD1, Q07560); lipase Cldp1 (CENPK1137D_3078, N1P9W4); transacylase Taz1p (CENPK1137D_1833, N1NWI7)

Metabolites
(2E)-Hexadecenoyl-CoA; 1-MLCL(0:0/12:0/15:1(9Z)/18:0); 1-palmitoylglycerol 3-phosphate; 2-MLCL(12:0/15:1(9Z)/18:0/0:0); CDP-DG(12:0/15:1(9Z)); CDP-DG(18:0/27:1(11Z)); CL(12:0/15:1(9Z)/18:0/27:1(11Z)); Coenzyme A; Cytidine monophosphate; Cytidine triphosphate; Glycerol 3-phosphate; Glycerone phosphate; Hydrogen Ion; NADP; NADPH; PA(12:0/15:1(9Z)); PG(16:0/16:0); PGP(16:0/16:0); Palmityl-CoA; Phosphate; Pyrophosphate; Water

Reactions and transport
1. Hydrogen Ion + Glycerone phosphate + NADPH => NADP + Glycerol 3-phosphate
2. (2E)-Hexadecenoyl-CoA + Glycerol 3-phosphate => Coenzyme A + 1-palmitoylglycerol 3-phosphate; enzyme: Glycerol-3-phosphate O-acyltransferase (GPT2, SCT1)
3. Palmityl-CoA + 1-palmitoylglycerol 3-phosphate => Coenzyme A + PA(12:0/15:1(9Z)); enzyme: oleoyl-CoA: lysophosphatidate acyltransferase (LOA1, ALE1, TGL4, SLC1, TGL5)
4. Transport: PA(12:0/15:1(9Z)) [Mitochondrial Outer Membrane] => PA(12:0/15:1(9Z)) [Inner Membrane]; transporter: Ups1/Mdm35p heterodimer (UPS1, MDM35)
5. Transport: PA(12:0/15:1(9Z)) [Endoplasmic Reticulum] => PA(12:0/15:1(9Z)) [Mitochondrial Outer Membrane]; transporter: ERMES COMPLEX (MMM1, MDM12, MDM10, MDM34)
6. Cytidine triphosphate + Hydrogen Ion + PA(12:0/15:1(9Z)) => CDP-DG(12:0/15:1(9Z)) + Pyrophosphate; enzyme: Phosphatidate cytidylyltransferase (CDS1, TAM41); EC 2.7.7.41
7. CDP-DG(12:0/15:1(9Z)) + Glycerol 3-phosphate => Cytidine monophosphate + PGP(16:0/16:0) + Hydrogen Ion; enzyme: CDP-diacylglycerol--glycerol-3-phosphate 3-phosphatidyltransferase (PGS1); EC 2.7.8.5
8. Water + PGP(16:0/16:0) => PG(16:0/16:0) + Phosphate; enzyme: Phosphatidylglycerophosphatase GEP4, mitochondrial (GEP4); EC 3.1.3.27
9. PG(16:0/16:0) + CDP-DG(18:0/27:1(11Z)) => Cytidine monophosphate + Hydrogen Ion + CL(12:0/15:1(9Z)/18:0/27:1(11Z)); enzyme: Cardiolipin synthase (CMP-forming) (CRD1); EC 2.7.8.41
10. CL(12:0/15:1(9Z)/18:0/27:1(11Z)) => CL(12:0/15:1(9Z)/18:0/27:1(11Z)) (the change is not specified)
11. CL(12:0/15:1(9Z)/18:0/27:1(11Z)) => 1-MLCL(0:0/12:0/15:1(9Z)/18:0); enzyme: lipase Cldp1 (CENPK1137D_3078)
12. 1-MLCL(0:0/12:0/15:1(9Z)/18:0) => 2-MLCL(12:0/15:1(9Z)/18:0/0:0)
13. 2-MLCL(12:0/15:1(9Z)/18:0/0:0) => 2-MLCL(12:0/15:1(9Z)/18:0/0:0) (the change is not specified)
14. 2-MLCL(12:0/15:1(9Z)/18:0/0:0) => CL(12:0/15:1(9Z)/18:0/27:1(11Z)); enzyme: transacylase Taz1p (CENPK1137D_1833)

References
PMID 8196651, PMID 7961476, PMID 15210723, PMID 7476212, PMID 8789261, PMID 9169874, PMID 11544256, PMID 8196765, PMID 24374639, PMID 7608137, PMID 1332308, PMID 8972579, PMID 8203164

Pathway: Cardiolipin Biosynthesis CL(12:0/15:1(9Z)/18:0/27:1(11Z)) (SMP0006315, PW007113)